# Glycerophospholipid metabolism - Levilactobacillus brevis KB290
KEGG pathway lbk00564
Organism: Levilactobacillus brevis KB290 (Prokaryotes > Bacteria > Bacilli > Levilactobacillus)
The steps and any description are KEGG's general ones. This genome's genes are matched to them by orthology.
Only part of this genome's gene assignments is listed here.
Class: Metabolism > Lipid metabolism

Reactions
* sn-Glycero-3-phosphocholine => sn-Glycerol 3-phosphate + Choline. sn-Glycero-3-phosphocholine + H2O <=> Choline + sn-Glycerol 3-phosphate (R01030, EC 3.1.4.46). Catalysed by glycerophosphoryl diester phosphodiesterase: LVISKB_0117, LVISKB_0977.
* sn-Glycero-3-phosphoethanolamine => Ethanolamine + sn-Glycerol 3-phosphate. sn-Glycero-3-phosphoethanolamine + H2O <=> Ethanolamine + sn-Glycerol 3-phosphate (R01470, EC 3.1.4.46). Catalysed by glycerophosphoryl diester phosphodiesterase: LVISKB_0117, LVISKB_0977.
* CDP-diacylglycerol => Phosphatidylglycerophosphate. CDP-diacylglycerol + sn-Glycerol 3-phosphate <=> CMP + Phosphatidylglycerophosphate (R01801, EC 2.7.8.5). Catalysed by CDP-diacylglycerol---glycerol-3-phosphate 3-phosphatidyltransferase: LVISKB_0830.
